978 (emmaatlls/git_repository_emma): Cofactor and Prosthetic Group Metabolism
Organism: an organism or community that the file does not name
9 reactions and 10 genes.
The model file names no subsystems; reactions are grouped by the subsystem or pathway that their identifiers have in BiGG, VMH, KEGG or MetaCyc, so a group may be only a fragment of its pathway.

reaction | equation | compartment | EC | gene rule | PMID
ATP:GTP 3'-diphosphotransferase | ATP + GTP => AMP + Guanosine 3'-diphosphate 5'-triphosphate + H+ | cytosol | 2.7.6.5 | JMOCGI_02866 | -
6-hydroxymethyl-dihydropterin pyrophosphokinase | 6-hydroxymethyl dihydropterin + ATP => 6-hydroxymethyl-dihydropterin pyrophosphate + AMP + H+ | cytosol | - | JMOCGI_03315 | -
Lipoate-ATP adenylate transferase | ATP + H+ + Lipoate => Lipoyl-AMP + Diphosphate | cytosol | - | JMOCGI_03921 | -
Nucleotide phosphatase | Nicotinate D-ribonucleoside + Phosphate <=> Nicotinate + Alpha-D-Ribose 1-phosphate + H+ | cytosol | - | - | -
Staphyloferrin A Mediated Iron Acquisition | Fe2+ + Staphyloferrin A <=> Iron bound extracellular staphyloferrin A | extracellular space | - | JMOCGI_01038 and JMOCGI_03611 | -
Staphyloferrin B Mediated Iron Acquisition | Fe2+ + Staphyloferrin B <=> Iron bound extracellular staphyloferrin B | extracellular space | - | JMOCGI_01038 and JMOCGI_03611 | -
Hydrogen peroxide reductase (thioredoxin) | Hydrogen peroxide + Reduced thioredoxin => 2 H2O + Oxidized thioredoxin | cytosol | 1.11.1.15, 1.11.1.16 | JMOCGI_02535 or JMOCGI_02717 or JMOCGI_03920 or (JMOCGI_02535 and JMOCGI_04062) or (JMOCGI_03920 and JMOCGI_04062) | -
GcvH-L complex ADP ribosylation | N-Lipoyl gcvh-L protein + NAD+ => N-Lipoyl ADP-ribose gcvh-L protein + Nicotinamide | cytosol | - | - | -
GcvH-L complex reverse ADP ribosylation | N-Lipoyl ADP-ribose gcvh-L protein + H2O => ADPribose + N-Lipoyl gcvh-L protein + H+ | cytosol | - | JMOCGI_03535 | -